Peptidoglycan biosynthesis in Helicobacter pylori HUP-B14
Subsystem of Path2Models BMID000000142666, a genome-scale metabolic model of Helicobacter pylori HUP-B14. It holds 13 reactions and 9 genes.
The model assigns no subsystems; reactions are grouped by the KEGG pathway of their KEGG reaction, so a group may be only a fragment of its pathway. Arrows are two-way because the pipeline did not curate directions.

1. UDP-N-acetylmuramoyl-L-alanyl-D-glutamyl-meso-2,6-diaminoheptanedioate:D-alanyl-D-alanine ligase(ADP-forming) (MNXR5251_i), EC 6.3.2.10, 6.3.2.15
   H(+) + UDP-N-acetylmuramoyl-L-alanyl-D-glutamyl-6-carboxy-L-lysyl-D-alanyl-D-alanine + ADP + phosphate ⇌ UDP-N-acetylmuramoyl-L-alanyl-D-gamma-glutamyl-meso-2,6-diaminoheptanedioate(4-) + ATP + D-alanyl-D-alanine  (intracellular)
   Genes: HPB14_02960

2. D-alanine:D-alanine ligase (ADP-forming) (MNXR614_i), EC 6.3.2.4
   H(+) + D-alanyl-D-alanine + ADP + phosphate ⇌ 2 D-alanine zwitterion + ATP  (intracellular)
   Genes: HPB14_02970

3. UDP-N-acetylmuramoyl-L-alanyl-D-glutamyl-L-lysine:alanyl-D-alanine ligase (ADP-forming) (MNXR56012_i), EC 6.3.2.10
   H(+) + ADP + UDP-N-acetyl-alpha-D-muramoyl-L-alanyl-gamma-D-glutamyl-L-lysyl-D-alanyl-D-alanine + phosphate ⇌ ATP + D-alanyl-D-alanine + UDP-N-acetylmuramoyl-L-alanyl-D-gamma-glutamyl-L-lysine(3-)  (intracellular)
   Genes: HPB14_02960

4. UDP-N-acetylmuramoyl-L-alanyl-D-glutamate:(L)-meso-2,6-diaminoheptanedioate gamma-ligase (ADP-forming) (MNXR5186_i), EC 6.3.2.13
   H(+) + UDP-N-acetylmuramoyl-L-alanyl-D-gamma-glutamyl-meso-2,6-diaminoheptanedioate(4-) + ADP + phosphate ⇌ ATP + meso-2,6-diaminopimelic acid dizwitterion + UDP-N-acetylmuramoyl-L-alanyl-D-glutamate(4-)  (intracellular)
   Genes: HPB14_07190

5. UDP-N-acetylmuramoyl-L-alanine:D-glutamate ligase(ADP-forming) (MNXR5205_i), EC 6.3.2.9
   H(+) + ADP + phosphate + UDP-N-acetylmuramoyl-L-alanyl-D-glutamate(4-) ⇌ UDP-N-acetylmuramoyl-L-alaninate(3-) + ATP + D-glutamate  (intracellular)
   Genes: HPB14_04240

6. UDP-N-acetylmuramate:L-alanine ligase (ADP-forming) (MNXR55986_i), EC 6.3.2.8
   H(+) + UDP-N-acetylmuramoyl-L-alaninate(3-) + ADP + phosphate ⇌ ATP + L-alanine zwitterion + UDP-N-acetyl-alpha-D-muramate  (intracellular)
   Genes: HPB14_03555

7. UDP-N-acetylmuramate:NADP+ oxidoreductase (MNXR56251_i), EC 1.1.1.158
   H(+) + NADH(2-) + UDP-N-acetyl-3-O-(1-carboxylatovinyl)-alpha-D-glucosamine ⇌ UDP-N-acetyl-alpha-D-muramate + NAD(+)  (intracellular)
   Genes: HPB14_06785

8. UDP-N-acetylmuramate:NADP+ oxidoreductase (MNXR55988_i), EC 1.1.1.158
   H(+) + UDP-N-acetyl-3-O-(1-carboxylatovinyl)-alpha-D-glucosamine + NADPH ⇌ NADP(+) + UDP-N-acetyl-alpha-D-muramate  (intracellular)
   Genes: HPB14_06785

9. UDP-N-acetyl-D-glucosamine:N-acetyl-alpha-D-muramyl(oyl-L-Ala-gamma-D-Glu-L-Lys-D-Ala-D-Ala)-diphosphoundecaprenol 4-beta-N-acetylglucosaminlytransferase (MNXR55984_i), EC 2.4.1.227
   H(+) + undecaprenyldiphosphonato-N-acetyl-(N-acetylglucosaminyl)muramoyl-L-alanyl-gamma-D-glutamyl-L-lysyl-D-alanyl-D-alanine + UDP ⇌ undecaprenyldiphosphonato-N-acetylmuramoyl-L-alanyl-D-gamma-glutamyl-L-lysyl-D-alanyl-D-alanine + UDP-N-acetyl-alpha-D-glucosamine(2-)  (intracellular)
   Genes: HPB14_05460

10. UDPMurAc(oyl-L-Ala-D-gamma-Glu-L-Lys-D-Ala-D-Ala):undecaprenyl-phosphate phospho-N-acetylmuramoyl-pentapeptide-transferase (MNXR59903_i), EC 2.7.8.13
   undecaprenyldiphosphonato-N-acetylmuramoyl-L-alanyl-D-gamma-glutamyl-L-lysyl-D-alanyl-D-alanine + UMP(2-) ⇌ UDP-N-acetyl-alpha-D-muramoyl-L-alanyl-gamma-D-glutamyl-L-lysyl-D-alanyl-D-alanine + ditrans,octacis-undecaprenyl phosphate  (intracellular)
   Genes: HPB14_04245

11. UDP-N-acetylmuramoyl-L-alanyl-gamma-D-glutamyl-meso-2,6-diaminopimeloyl-D-alanyl-D-alanine:undecaprenyl-phosphate phospho-N-acetylmuramoyl-pentapeptide-transferase (MNXR36199_i), EC 2.7.8.13
   UDP-N-acetylmuramoyl-L-alanyl-D-glutamyl-6-carboxy-L-lysyl-D-alanyl-D-alanine + ditrans,octacis-undecaprenyl phosphate ⇌ N-acetylmuramoyl-L-alanyl-D-glutamyl-meso-2,6-diaminopimelyl-D-alanyl-D-alanine-diphosphoundecaprenol + UMP(2-)  (intracellular)
   Genes: HPB14_04245

12. UDP-N-acetyl-D-glucosamine:undecaprenyl-diphospho-N-acetylmuramoyl-L-alanyl-gamma-D-glutamyl-meso-2,6-diaminopimeloyl-D-alanyl-D-alanine 4-beta-N-acetylglucosaminlytransferase (MNXR55985_i), EC 2.4.1.227
   H(+) + N-acetylmuramoyl-L-alanyl-D-glutamyl-meso-2,6-diaminopimelyl-D-alanyl-D-alanine-diphosphoundecaprenyl-N-acetylglucosamine + UDP ⇌ N-acetylmuramoyl-L-alanyl-D-glutamyl-meso-2,6-diaminopimelyl-D-alanyl-D-alanine-diphosphoundecaprenol + UDP-N-acetyl-alpha-D-glucosamine(2-)  (intracellular)
   Genes: HPB14_05460

13. Phosphoenolpyruvate:UDP-N-acetyl-D-glucosamine 1-carboxyvinyl-transferase (MNXR55980_i), EC 2.5.1.7
   UDP-N-acetyl-alpha-D-glucosamine(2-) + phosphoenolpyruvate ⇌ UDP-N-acetyl-3-O-(1-carboxylatovinyl)-alpha-D-glucosamine + phosphate  (intracellular)
   Genes: HPB14_03430

Genes: HPB14_02960, HPB14_07190, HPB14_03555, HPB14_04240, HPB14_02970, HPB14_03430, HPB14_06785, HPB14_05460, HPB14_04245